One subsystem of . (ModelSEED/MicrobiomeNotebooks), a genome-scale metabolic model of [Clostridium] nexile DSM 1787: 3 reactions and 2 genes.
The model file names no subsystems; reactions are grouped by the subsystem or pathway that their identifiers have in BiGG, VMH, KEGG or MetaCyc, so a group may be only a fragment of its pathway.

1. ATP:acetate phosphotransferase, EC 2.7.2.1, 2.7.2.15
   ATP + Acetate <-> ADP + Acetylphosphate  (cytosol)
   Genes: IDEEIE_09665

2. acetyl-CoA:phosphate acetyltransferase, EC 2.3.1.8
   Phosphate + Acetyl-CoA <-> CoA + Acetylphosphate  (cytosol)
   Genes: IDEEIE_09670

3. acetyl-phosphate:sulfite S-acetyltransferase (acyl-phosphate hydrolysing, 2-oxoethyl-forming), EC 2.3.3.15
   Sulfite + Acetylphosphate -> Phosphate + Sulfoacetaldehyde  (cytosol)

Subsystem: Taurine and hypotaurine metabolism